De Novo Triacylglycerol Biosynthesis TG(18:0/24:1(15Z)/20:5(5Z,8Z,11Z,14Z,17Z)) (PW134884)

Organism: Mus musculus
Category: Metabolic
Propagated by homology from PW019452

Reactions among these elements
1. Dihydroxyacetone phosphate + NADH => Glycerol 3-phosphate + NAD; enzyme: Glycerol-3-phosphate dehydrogenase [NAD(+)], cytoplasmic (Gpd1)
2. Stearoyl-CoA + Glycerol 3-phosphate => Coenzyme A + LysoPA(18:0/0:0); enzyme: Glycerol-3-phosphate acyltransferase (Gpam), glycerol-3-phosphate acyltransferase
3. LysoPA(18:0/0:0) + Nervonoyl-CoA => Coenzyme A + PA(18:0/24:1(15Z)); enzyme: 1-Acyl-sn-glycerol-3-phosphate acyltransferase (Agpat2)
4. PA(18:0/24:1(15Z)) + Water => DG(18:0/24:1(15Z)/0:0) + Phosphate; enzyme: Phosphatidate phosphatase (Lpin1)
5. DG(18:0/24:1(15Z)/0:0) + Eicosapentaenoyl-CoA => TG(18:0/24:1(15Z)/20:5(5Z,8Z,11Z,14Z,17Z)) + Coenzyme A; enzyme: Diacylglycerol O-acyltransferase

Proteins
Glycerol-3-phosphate dehydrogenase [NAD(+)], cytoplasmic (Gpd1, P13707); Glycerol-3-phosphate dehydrogenase [NAD(+)], cytoplasmic (Gpd1, Q5DTS5); Glycerol-3-phosphate acyltransferase; 1-acyl-sn-glycerol-3-phosphate acyltransferase

Genes in the diagram
Gpam, Agpat1, Lpin1, Dgat1

Metabolites
Coenzyme A; DG(18:0/24:1(15Z)/0:0); Dihydroxyacetone phosphate; Eicosapentaenoyl-CoA; Glycerol 3-phosphate; Hydrogen Ion; LysoPA(18:0/0:0); NAD; NADH; Nervonoyl-CoA; PA(18:0/24:1(15Z)); Phosphate; Stearoyl-CoA; TG(18:0/24:1(15Z)/20:5(5Z,8Z,11Z,14Z,17Z)); Water

Description
A triglyceride (TG, triacylglycerol, TAG, or triacylglyceride) is an ester derived from glycerol and three fatty acids. Triglycerides are the main constituents of body fat in humans and other animals, as well as vegetable fat. They are also present in the blood to enable the bidirectional transference of adipose fat and blood glucose from the liver, and are a major component of human skin oils. (Wikipedia) De novo biosynthesis of triglycerides is also known as the phosphatidic acid pathway, and it is mainly associated with the liver and adipose tissue. All membrane-localized enzymes are coloured dark green in the image. First, dihydroxyacetone phosphate (or glycerone phosphate) from glycolysis is used by the cytosolic enzyme glycerol-3-phosphate dehydrogenase [NAD(+)] to synthesize sn-glycerol 3-phosphate. Second, the mitochondrial outer membrane enzyme glycerol-3-phosphate acyltransferase esterifies an acyl-group to the sn-1 position of sn-glycerol 3-phosphate to form 1-acyl-sn-glycerol 3-phosphate (lysophosphatidic acid or LPA). The next three steps are localized to the endoplasmic reticulum membrane. The enzyme 1-acyl-sn-glycerol-3-phosphate acyltransferase converts LPA into phosphatidic acid (1,2-diacyl-sn-glycerol 3-phosphate) by esterifying an acyl-group to the sn-2 position of the glycerol backbone. Next, magnesium-dependent phosphatidate phosphatase catalyzes the conversion of phosphatidic acid into diacylglycerol. Last, the enzyme diacylglycerol O-acyltransferase synthesizes triacylglycerol from diacylglycerol and a fatty acyl-CoA.